One subsystem of AGORA2 Enterococcus faecalis B2488, a genome-scale metabolic model of Enterococcus faecalis B2488, version 2.01: 6 reactions and 7 genes.

1. Ferroxidase, EC 1.16.3.1
   4 Fe2+ + 4 H+ + O2 -> 4 Fe3+ + 2 H2O  (cytosol)
   Genes: S9W_RS07150 or S9W_RS19130

2. GTP diphosphokinase, EC 2.7.6.5
   ATP + GTP -> AMP + Guanosine 3-diphosphate 5-triphosphate + H+  (cytosol)
   Genes: S9W_RS13750 or S9W_RS16670

3. 5-Nucleotidase (dTMP), EC 3.1.3.35, 3.1.3.5, 3.1.3.89
   H2O + NMN -> phosphate + N-Ribosylnicotinamide  (cytosol)
   Genes: S9W_RS04590

4. pyrimidine phosphatase, EC 3.1.3.-
   5-Amino-6-(5-phosphoribitylamino)uracil + H2O -> 4-(1-D-Ribitylamino)-5-aminouracil + phosphate  (cytosol)
   Genes: 1157357.3.997.peg

5. Riboflavin Kinase, EC 2.7.1.26
   ATP + Riboflavin -> ADP + FMN + H+  (cytosol)
   Genes: 1157357.3.1239_17_19.peg

6. FMN Adenylyltransferase, EC 2.7.7.2
   ATP + FMN + H+ -> FAD + Diphosphate  (cytosol)
   Genes: 1157357.3.1239_17_19.peg

Genes: S9W_RS07150, S9W_RS19130, 1157357.3.1239_17_19.peg, S9W_RS13750, S9W_RS16670, S9W_RS04590, 1157357.3.997.peg

Subsystem: Vitamin B2 metabolism